Alanine and aspartate metabolism in Escherichia coli O111 H str 11128
Subsystem of AGORA2 Escherichia coli O111 H str 11128, a genome-scale metabolic model of Escherichia coli O111 H str 11128, version 2.01. It holds 10 reactions and 14 genes.

- L-alanine <-> D-alanine in the cytosol. Alanine Racemase (EC 5.1.1.1), encoded by 585396.4.1577.peg or 585396.4.5125.peg. Rhea 20252; KEGG R00401; MetaNetX MNXR95693.
- 2 D-alanine + ATP -> ADP + D-Alanyl-D-alanine + H+ + phosphate in the cytosol. D-alanine--D-alanine ligase (EC 6.3.2.4), no gene assigned. MetaNetX MNXR614.
- D-alanine + FAD + H2O -> FADH2 + Ammonium + Pyruvate in the cytosol. D-Amino acid dehydrogenase (EC 1.4.99.1), encoded by ECO111_RS08025. MetaNetX MNXR82105.
- N(omega)-(L-Arginino)succinate <-> L-arginine + Fumarate in the cytosol. Argininosuccinate Lyase (EC 4.3.2.1), encoded by 585396.4.1537_25.peg or 585396.4.4963_26.peg. Rhea 24023; KEGG R01086; MetaNetX MNXR95948.
- L-aspartate + ATP + L-citrulline -> AMP + N(omega)-(L-Arginino)succinate + H+ + Diphosphate in the cytosol. Argininosuccinate Synthase (EC 6.3.4.5), encoded by 585396.4.4134_23.peg. Rhea 10935; KEGG R01954; MetaNetX MNXR95949.
- L-aspartate + ATP + L-glutamine + H2O -> AMP + L-asparagine + L-glutamate + H+ + Diphosphate in the cytosol. Asparagine Synthase (Glutamine-Hydrolysing) (EC 6.3.5.4), encoded by 585396.4.721_11.peg. Rhea 12231; KEGG R00578; MetaNetX MNXR96059.
- L-asparagine + H2O -> L-aspartate + Ammonium in the cytosol. L-Asparagine Amidohydrolase / Cyanoamino Acid Metabolism / Nitrogen Metabolism Ec:3.5.1.1 Ec:3.5.1.38, encoded by 585396.4.2364_16.peg or 585396.4.3834_15.peg. MetaNetX MNXR81754.
- L-aspartate + ATP + Ammonium -> AMP + L-asparagine + H+ + Diphosphate in the cytosol. asparagine synthetase (EC 6.3.1.1), encoded by 585396.4.4741.peg. MetaNetX MNXR81756.
- L-aspartate -> Fumarate + Ammonium in the cytosol. L-aspartase (EC 4.3.1.1), encoded by ECO111_RS26740. Rhea 16604; KEGG R00490; MetaNetX MNXR96099.
- 2-Oxoglutarate + L-aspartate <-> L-glutamate + Oxaloacetate in the cytosol. Aspartate Transaminase (EC 2.6.1.1), encoded by 585396.4.1037.peg or 585396.4.1903.peg or 585396.4.5424.peg. Rhea 21827; KEGG R00355; MetaNetX MNXR96079.

Genes: 585396.4.1577.peg, 585396.4.5125.peg, 585396.4.1537_25.peg, 585396.4.4963_26.peg, 585396.4.4134_23.peg, 585396.4.721_11.peg, 585396.4.4741.peg, ECO111_RS26740, 585396.4.1037.peg, 585396.4.1903.peg, 585396.4.5424.peg, ECO111_RS08025, 585396.4.2364_16.peg, 585396.4.3834_15.peg